AGORA2 Bacillus cereus BAG5X12 1: Drug metabolism
Organism: Bacillus cereus BAG5X12 1
8 reactions and 9 genes.

1. 5-aminosalicylic acid acetylation (AC5ASAc)
   5-Aminosalicylic Acid (Mesalamine) + Acetyl-CoA → N-Acetyl-5-Aminosalicylic Acid + CoA  (cytosol)
   Genes: 1053190.3.1470_48.peg or 1053190.3.2197_48.peg

2. Glycerone Phosphate Phosphohydrolase (Fostamatinib) (ALKP_R788e)
   O2 [extracellular space] + R788 (Fostamatinib) [extracellular space] → CO2 [extracellular space] + H+ [cytosol] + phosphate [cytosol] + R406 [extracellular space]
   Genes: 1053190.3.1918.peg or 1053190.3.590.peg

3. Chloramphenicol Microbiota nitroreduction (CAP_NR)
   Chloramphenicol + H+ + NADPH ⇌ H2O + NADP+ + Nitrosochloramphenicol  (cytosol)
   Genes: 1053190.3.1618.peg or 1053190.3.1870.peg

4. Clonazepam Microbiota nitroreduction (CZP_NR)
   Clonazepam + 3 H+ + 3 NADPH ⇌ 7-Aminoclonazepam + 2 H2O + 3 NADP+  (cytosol)
   Genes: 1053190.3.1618.peg or 1053190.3.1870.peg

5. Cytidine Deaminase (Gemcitabine) (DFDCYTDD)
   Gemcitabine + H2O + H+ → 2,2-Difluorodeoxyuridine + Ammonium  (cytosol)
   Genes: 1053190.3.3024.peg or 1053190.3.635.peg

6. Cytosine Deaminase (5-Fluorocytosine) (FCSND)
   5-Fluorocytosine + H2O + H+ → 5-Fluorouracil + Ammonium  (cytosol)
   Genes: 1053190.3.448.peg

7. 5-aminosalicylic acid acetylation (ISNZDAc)
   Acetyl-CoA + Isoniazid ⇌ N-Acetylisoniazid + CoA  (cytosol)
   Genes: 1053190.3.1470_48.peg or 1053190.3.2197_48.peg

8. Nitrazepam Microbiota nitroreduction (NZP_NR)
   3 H+ + 3 NADPH + Nitrazepam, Benzalin, Neozepam ⇌ 7-Amino Nitrozepam + 2 H2O + 3 NADP+  (cytosol)
   Genes: 1053190.3.1618.peg or 1053190.3.1870.peg

Genes: 1053190.3.1470_48.peg, 1053190.3.2197_48.peg, 1053190.3.1918.peg, 1053190.3.590.peg, 1053190.3.1618.peg, 1053190.3.1870.peg, 1053190.3.3024.peg, 1053190.3.635.peg, 1053190.3.448.peg